Cardiolipin Biosynthesis CL(14:0/14:1(9Z)/14:1(9Z)/30:0) (PW008508)

Organism: Saccharomyces cerevisiae S288C
Source: YMDB

Proteins:
Probable 1-acyl-sn-glycerol-3-phosphate acyltransferase (SLC1, YDL052C, P33333); Glycerol-3-phosphate O-acyltransferase 1 (GPT1, YBL011W, P32784); Glycerol-3-phosphate O-acyltransferase 2 (GPT2, YKR067W, P36148); Lysophospholipid acyltransferase (ALE1, YOR175C, Q08548); CDP-diacylglycerol--glycerol-3-phosphate 3-phosphatidyltransferase (PGS1, YCL004W, P25578); Phosphatidate cytidylyltransferase (CDS1, YBR029C, P38221); Cardiolipin synthase (CRD1, YDL142C, Q07560); Lipase 5 (TGL5, YOR081C, Q12043); Lipase 4 (TGL4, YKR089C, P36165); Phosphatidylglycerophosphatase GEP4, mitochondrial (GEP4, YHR100C, P38812); Taz1p (N1NWI7); Cld1p (N1P9W4); Mitochondrial distribution and morphology protein 35 (MDM35, YKL053C-A, O60200); Mitochondrial distribution and morphology protein 10 (MDM10, YAL010C, P18409); Maintenance of mitochondrial morphology protein 1 (MMM1, YLL006W, P41800); Mitochondrial distribution and morphology protein 34 (MDM34, YGL219C, P53083); Phosphatidate cytidylyltransferase, mitochondrial (TAM41, YGR046W, P53230); Protein UPS1, mitochondrial (UPS1, YLR193C, Q05776); Lysophosphatidic acid:oleoyl-CoA acyltransferase 1 (LOA1, YPR139C, Q06508); Mitochondrial distribution and morphology protein 12 (MDM12, YOL009C, Q92328)

Metabolites:
Coenzyme A; Glycerol 3-phosphate; Pyrophosphate; LPA(16:0/0:0); Cytidine triphosphate; Palmityl-CoA; Dihydroxyacetone phosphate; Cytidine monophosphate; NADPH; NADP; hexadec-2-enoyl-CoA; palmitoyl-CoA; hydron; water; phosphate; PA(16:0/16:1(9Z)); CL(14:0/14:1(9Z)/14:1(9Z)/30:0); 1-MLCL(0:0/14:0/14:1(9Z)/14:1(9Z)); 2-MLCL(14:0/14:1(9Z)/14:1(9Z)/0:0); CDP-DG(14:0/14:1(9Z)); CDP-DG(14:1(9Z)/30:0); PA(14:0/14:1(9Z)); PGP(16:0/16:0); PG(16:0/16:0); Glycerone phosphate

Reactions of these enzymes among the pathway's metabolites:
1. PA(14:0/14:1(9Z)) + Hydrogen Ion + Cytidine triphosphate => Pyrophosphate + CDP-DG(14:0/14:1(9Z)); enzyme: Phosphatidate cytidylyltransferase (CDS1), Phosphatidate cytidylyltransferase, mitochondrial (TAM41)
2. CDP-DG(14:0/14:1(9Z)) + Glycerol 3-phosphate => PGP(16:0/16:0) + Hydrogen Ion + Cytidine monophosphate; enzyme: CDP-diacylglycerol--glycerol-3-phosphate 3-phosphatidyltransferase (PGS1)
3. PGP(16:0/16:0) + water => phosphate + PG(16:0/16:0); enzyme: Phosphatidylglycerophosphatase GEP4, mitochondrial (GEP4)
4. PG(16:0/16:0) + CDP-DG(14:1(9Z)/30:0) => Cytidine monophosphate + Hydrogen Ion + CL(14:0/14:1(9Z)/14:1(9Z)/30:0); enzyme: Cardiolipin synthase (CRD1)
5. CL(14:0/14:1(9Z)/14:1(9Z)/30:0) => 1-MLCL(0:0/14:0/14:1(9Z)/14:1(9Z)); enzyme: Cld1p (N1P9W4)
6. 2-MLCL(14:0/14:1(9Z)/14:1(9Z)/0:0) => CL(14:0/14:1(9Z)/14:1(9Z)/30:0); enzyme: Taz1p (N1NWI7)